One subsystem of KBase model GCF_000013985.1, a genome-scale metabolic model of Sphingopyxis alaskensis RB2256: 9 reactions and 7 genes.
The model file names no subsystems; reactions are grouped by the subsystem or pathway that their identifiers have in BiGG, VMH, KEGG or MetaCyc, so a group may be only a fragment of its pathway.

- D-Ribulose5-phosphate => Formate + H+ + 3-4-dihydroxy-2-butanone4-phosphate in the cytosol. D-ribulose 5-phosphate formate-lyase (L-3,4-dihydroxybutan-2-one 4-phosphate-forming) (EC 4.1.99.12), encoded by SALA_RS13585 and SALA_RS15165 and SALA_RS08430. KEGG R07281.
- 4--1-D-Ribitylamino-5-aminouracil + 3-4-dihydroxy-2-butanone4-phosphate <=> 2 H2O + Phosphate + H+ + 6-7-Dimethyl-8--1-D-ribityllumazine in the cytosol. 5-amino-6-(D-ribitylamino)uracil butanedionetransferase (EC 2.5.1.78), encoded by SALA_RS15170. KEGG R04457.
- H+ + 2 6-7-Dimethyl-8--1-D-ribityllumazine => Riboflavin + 4--1-D-Ribitylamino-5-aminouracil in the cytosol. 6,7-Dimethyl-8-(1-D-ribityl)lumazine:6,7-dimethyl-8-(1-D-ribityl)lumazine 2,3-butanediyltransferase (EC 2.5.1.9), encoded by SALA_RS15210. KEGG R00066.
- ATP + Riboflavin <=> ADP + FMN + H+ in the cytosol. ATP:riboflavin 5'-phosphotransferase (EC 2.7.1.26), encoded by SALA_RS12025. KEGG R00549.
- ATP + FMN => PPi + FAD in the cytosol. ATP:FMN adenylyltransferase (EC 2.7.7.2), encoded by SALA_RS12025. KEGG R00161.
- 3 H2O + GTP => PPi + Formate + 3 H+ + 2,5-Diamino-6-(5'-phosphoribosylamino)-4-pyrimidineone in the cytosol. GTP 7,8-8,9-dihydrolase (diphosphate-forming) (EC 3.5.4.25), encoded by SALA_RS13585 and SALA_RS15165 and SALA_RS08430. KEGG R00425.
- H2O + H+ + 2,5-Diamino-6-(5'-phosphoribosylamino)-4-pyrimidineone => NH3 + 5-Amino-6--5-phosphoribosylaminouracil in the cytosol. 2,5-Diamino-6-hydroxy-4-(5-phosphoribosylamino)-pyrimidine 2-aminohydrolase (EC 3.5.4.26), encoded by SALA_RS15215. KEGG R03459.
- NADP + 5-Amino-6--5-phosphoribitylaminouracil <=> NADPH + H+ + 5-Amino-6--5-phosphoribosylaminouracil in the cytosol. 5-amino-6-(5-phosphoribitylamino)uracil:NADP+ 1'-oxidoreductase (EC 1.1.1.193), encoded by SALA_RS15215. KEGG R03458.
- H2O + 5-Amino-6--5-phosphoribitylaminouracil => Phosphate + 4--1-D-Ribitylamino-5-aminouracil in the cytosol. pyrimidine phosphatase (EC 3.1.3.-, 3.1.3.104), no gene assigned. KEGG R07280.

Genes: SALA_RS13585, SALA_RS15165, SALA_RS08430, SALA_RS12025, SALA_RS15170, SALA_RS15210, SALA_RS15215

Subsystem: Riboflavin metabolism